Lactobacillus agilis strain UMNLA4 (Tjmoutinho/Lactobacillus): Glycine, serine and threonine metabolism
Organism: Ligilactobacillus agilis
15 reactions and 20 genes.
The model file names no subsystems; reactions are grouped by the subsystem or pathway that their identifiers have in BiGG, VMH, KEGG or MetaCyc, so a group may be only a fragment of its pathway.

1. ATP:L-aspartate 4-phosphotransferase, EC 2.7.2.4
   ATP + L-Aspartate ⇌ ADP + 4-Phospho-L-aspartate  (cytosol)
   Genes: (1601_._13_._peg_._1179 or 1601_._13_._peg_._1181) or 1601_._13_._peg_._953

2. L-Aspartate-4-semialdehyde:NADP+ oxidoreductase (phosphorylating), EC 1.2.1.11
   NADPH + H+ + 4-Phospho-L-aspartate → NADP + Phosphate + L-Aspartate4-semialdehyde  (cytosol)
   Genes: 1601_._13_._peg_._249 or 1601_._13_._peg_._249

3. L-Homoserine:NAD+ oxidoreductase, EC 1.1.1.3
   NAD + L-Homoserine ⇌ NADH + H+ + L-Aspartate4-semialdehyde  (cytosol)
   Genes: 1601_._13_._peg_._1773 or 1601_._13_._peg_._1773

4. L-Homoserine:NADP+ oxidoreductase, EC 1.1.1.3
   NADP + L-Homoserine ⇌ NADPH + H+ + L-Aspartate4-semialdehyde  (cytosol)
   Genes: 1601_._13_._peg_._1773 or 1601_._13_._peg_._1773

5. ATP:(R)-glycerate 3-phosphotransferase, EC 2.7.1.31
   ATP + Glycerate ⇌ ADP + H+ + 3-Phosphoglycerate  (cytosol)
   Genes: 1601_._13_._peg_._2170 or 1601_._13_._peg_._1816

6. 3-Phospho-D-glycerate:NAD+ 2-oxidoreductase, EC 1.1.1.95
   NAD + 3-Phosphoglycerate ⇌ NADH + H+ + 3-Phosphonooxypyruvate  (cytosol)
   Genes: 1601_._13_._peg_._319

7. 3-Phosphoserine:2-oxoglutarate aminotransferase, EC 2.6.1.52
   2-Oxoglutarate + phosphoserine ⇌ L-Glutamate + 3-Phosphonooxypyruvate  (cytosol)
   Genes: 1601_._13_._peg_._320

8. ATP:L-homoserine O-phosphotransferase, EC 2.7.1.39
   ATP + L-Homoserine ⇌ ADP + H+ + O-Phospho-L-homoserine  (cytosol)
   Genes: 1601_._13_._peg_._1772

9. O-phospho-L-homoserine phosphate-lyase (adding water;L-threonine-forming), EC 4.2.3.1, 4.2.99.2
   H2O + O-Phospho-L-homoserine → Phosphate + L-Threonine  (cytosol)
   Genes: 1601_._13_._peg_._1774

10. L-Arginine:glycine amidinotransferase, EC 2.1.4.1
   Glycine + L-Arginine ⇌ Ornithine + Glycocyamine  (cytosol)
   Genes: 1601_._13_._peg_._159 or 1601_._13_._peg_._1919

11. rxn12191, EC 1.1.1.-, 1.1.1.1
   NADP + Choline ⇌ NADPH + H+ + Betaine aldehyde  (cytosol)
   Genes: 1601_._13_._peg_._1467 or 1601_._13_._peg_._802 or 1601_._13_._peg_._873

12. choline dehydrogenase, EC 1.1.1.1
   NAD + Choline ⇌ NADH + H+ + Betaine aldehyde  (cytosol)
   Genes: 1601_._13_._peg_._1467 or 1601_._13_._peg_._802 or 1601_._13_._peg_._873

13. L-serine ammonia-lyase, EC 4.2.1.13, 4.3.1.17, 4.3.1.19
   L-Serine → NH3 + Pyruvate  (cytosol)
   Genes: 1601_._13_._peg_._473 and 1601_._13_._peg_._474

14. 5,10-Methylenetetrahydrofolate:glycine hydroxymethyltransferase, EC 2.1.2.1
   H2O + Glycine + 5-10-Methylenetetrahydrofolate ⇌ L-Serine + Tetrahydrofolate  (cytosol)
   Genes: 1601_._13_._peg_._411

15. S-aminomethyldihydrolipoylprotein:(6S)-tetrahydrofolate aminomethyltransferase (ammonia-forming), EC 2.1.2.10
   Tetrahydrofolate + S-Aminomethyldihydrolipoylprotein → NH3 + 5-10-Methylenetetrahydrofolate + Dihydrolipolprotein  (cytosol)
   Genes: 1601_._13_._peg_._829

Genes: 1601_._13_._peg_._473, 1601_._13_._peg_._474, 1601_._13_._peg_._1179, 1601_._13_._peg_._1181, 1601_._13_._peg_._953, 1601_._13_._peg_._2170, 1601_._13_._peg_._1816, 1601_._13_._peg_._411, 1601_._13_._peg_._1773, 1601_._13_._peg_._249, 1601_._13_._peg_._1772, 1601_._13_._peg_._159, 1601_._13_._peg_._1919, 1601_._13_._peg_._1467, 1601_._13_._peg_._802, 1601_._13_._peg_._873, 1601_._13_._peg_._1774, 1601_._13_._peg_._319, 1601_._13_._peg_._829, 1601_._13_._peg_._320